One subsystem of Gut microbiome atlas model msp_0221, a genome-scale metabolic model of Acidaminococcus intestini (metagenomic species pangenome msp_0221): 5 reactions.
The model file names no subsystems; reactions are grouped by the subsystem or pathway that their identifiers have in BiGG, VMH, KEGG or MetaCyc, so a group may be only a fragment of its pathway.

reaction | equation | compartment | EC | gene rule | PMID
Chloroacetaldehyde:NAD+ oxidoreductase | H2O + NAD + 2-Chloroethanal -> NADH + 2 H+ + Chloroacetic acid | cytosol | 1.2.1.3 | - | -
trans-3-Chloro-2-propene-1-ol:NAD+ oxidoreductase | NAD + trans-3-Chloro-2-propene-1-ol <-> NADH + H+ + 3-Chloroallyl aldehyde | cytosol | 1.1.1.1 | - | -
rxn03552 | H2O + 3-Chloroallyl aldehyde -> 3 H+ + trans-3-Chloroacrylic acid | cytosol | 1.2.1.3 | - | -
cis-3-Chloro-2-propene-1-ol:NAD+ oxidoreductase | NAD + cis-3-Chloro-2-propene-1-ol <-> NADH + H+ + cis-3-Chloroallyl aldehyde | cytosol | 1.1.1.1 | - | -
rxn06890 | H2O + cis-3-Chloroallyl aldehyde -> 3 H+ + cis-3-Chloroacrylic acid | cytosol | 1.2.1.3 | - | -

Subsystem: Chloroalkane and chloroalkene degradation